Transport, Outer Membrane Porin in an organism or community that the file does not name
Subsystem of SRR9222068.asm1 (Gibbons-Lab/2021_microbiome_course_data), a genome-scale metabolic model of an organism or community that the file does not name. It holds 82 reactions and 7 genes.
The model file names no subsystems; reactions are grouped by the subsystem or pathway that their identifiers have in BiGG, VMH, KEGG or MetaCyc, so a group may be only a fragment of its pathway.

1. 23cAMP transport via diffusion (extracellular to periplasm) (23CAMPtex)
   2',3'-Cyclic AMP [extracellular space] <-> 2',3'-Cyclic AMP [periplasm]

2. 23cCMP transport via diffusion (extracellular to periplasm) (23CCMPtex)
   2',3'-Cyclic CMP [extracellular space] <-> 2',3'-Cyclic CMP [periplasm]

3. 23cGMP transport via diffusion (extracellular to periplasm) (23CGMPtex)
   2',3'-Cyclic GMP [extracellular space] <-> 2',3'-Cyclic GMP [periplasm]

4. 23cUMP transport via diffusion (extracellular to periplasm) (23CUMPtex)
   2',3'-Cyclic UMP [extracellular space] <-> 2',3'-Cyclic UMP [periplasm]

5. 4-aminobutyrate transport via diffusion (extracellular to periplasm) (ABUTtex)
   4-Aminobutanoate [extracellular space] <-> 4-Aminobutanoate [periplasm]

6. N-Acetyl-D-glucosamine transport via diffusion (extracellular to periplasm) (ACGAtex)
   N-Acetyl-D-glucosamine [extracellular space] <-> N-Acetyl-D-glucosamine [periplasm]

7. Acetate transport via diffusion (extracellular to periplasm) (ACtex)
   Acetate [extracellular space] <-> Acetate [periplasm]

8. Adenine transport via diffusion (extracellular to periplasm) (ADEtex)
   Adenine [extracellular space] <-> Adenine [periplasm]

9. AEP transport via diffusion extracellular to periplasm (AEPtex)
   2-Aminoethylphosphonate [extracellular space] <-> 2-Aminoethylphosphonate [periplasm]

10. D-alanyl-D-alanine (DalaDala) transport via diffusion (extracellular to periplasm) (ALAALAtex)
   D-Alanyl-D-alanine [extracellular space] <-> D-Alanyl-D-alanine [periplasm]

11. L-alanine transport via diffusion (extracellular to periplasm) (ALAtex)
   L-Alanine [extracellular space] <-> L-Alanine [periplasm]

12. Allose transport via diffusion (extracellular to periplasm) (ALLtex)
   D-Allose [extracellular space] <-> D-Allose [periplasm]

13. GlcNAc-anhMurNAc transport via diffusion (extracellular to periplasm) (ANHGMtex)
   N-Acetyl-D-glucosamine(anhydrous)N-Acetylmuramic acid [extracellular space] <-> N-Acetyl-D-glucosamine(anhydrous)N-Acetylmuramic acid [periplasm]

14. Arbutin transport via diffusion (extracellular to periplasm) (ARBTtex)
   Arbutin [extracellular space] -> Arbutin [periplasm]

15. L-arginine transport via diffusion (extracellular to periplasm) (ARGtex)
   L-Arginine [extracellular space] <-> L-Arginine [periplasm]

16. L-asparagine transport via diffusion (extracellular to periplasm) (ASNtex)
   L-Asparagine [extracellular space] <-> L-Asparagine [periplasm]

17. Calcium (Ca+2) transport via diffusion (extracellular to periplasm) (CA2tex), EC 3.6.3.8
   Calcium [extracellular space] <-> Calcium [periplasm]
   Genes: k79_123_62

18. Cadmium (Cd+2) transport via diffusion (extracellular to periplasm) (CD2tex)
   Cadmium [extracellular space] <-> Cadmium [periplasm]

19. Chitobiose transport via diffusion (extracellular to periplasm) (CHTBStex)
   N,N'-diacetylchitobiose [extracellular space] <-> N,N'-diacetylchitobiose [periplasm]

20. Chloramphenicol transport via diffusion (extracellular to periplasm) (CMtex)
   Chloramphenicol [extracellular space] <-> Chloramphenicol [periplasm]

21. CO2 transport via diffusion (extracellular to periplasm) (CO2tex)
   CO2 [extracellular space] <-> CO2 [periplasm]
   Genes: none (spontaneous)

22. L-carnitine transport via diffusion (extracellular to periplasm) (CRNtex)
   L-Carnitine [extracellular space] <-> L-Carnitine [periplasm]

23. Cytidine transport via diffusion (extracellular to periplasm) (CYTDtex)
   Cytidine [extracellular space] <-> Cytidine [periplasm]

24. DAMP transport via diffusion (extracellular to periplasm) (DAMPtex)
   DAMP [extracellular space] <-> DAMP [periplasm]

25. DCMP transport via diffusion (extracellular to periplasm) (DCMPtex)
   DCMP [extracellular space] <-> DCMP [periplasm]

26. 2-dehydro-3-deoxy-D-gluconate transport via diffusion (extracellular to periplasm) (DDGLCNtex)
   2-Dehydro-3-deoxy-D-gluconate [extracellular space] <-> 2-Dehydro-3-deoxy-D-gluconate [periplasm]

27. DTMP transport via diffusion (extracellular to periplasm) (DTMPtex)
   DTMP [extracellular space] <-> DTMP [periplasm]

28. DUMP transport via diffusion (extracellular to periplasm) (DUMPtex)
   DUMP [extracellular space] <-> DUMP [periplasm]

29. Iron (II) transport via diffusion (extracellular to periplasm) (FE2tex)
   Fe2+ [extracellular space] <-> Fe2+ [periplasm]
   Genes: k79_167_6

30. Glycero-3-phosphocholine transport via diffusion (extracellular to periplasm) (G3PCtex)
   Sn-Glycero-3-phosphocholine [extracellular space] <-> Sn-Glycero-3-phosphocholine [periplasm]

31. Glycero-3-phosphoethanolamine transport via diffusion (extracellular to periplasm) (G3PEtex)
   Sn-Glycero-3-phosphoethanolamine [extracellular space] <-> Sn-Glycero-3-phosphoethanolamine [periplasm]

32. Glycerophoglycerol transport via diffusion (extracellular to periplasm) (G3PGtex)
   Glycerophosphoglycerol [extracellular space] <-> Glycerophosphoglycerol [periplasm]

33. Glycero-3-phospho-1-inositol transport via diffusion (extracellular to periplasm) (G3PItex)
   Sn-Glycero-3-phospho-1-inositol [extracellular space] <-> Sn-Glycero-3-phospho-1-inositol [periplasm]

34. Glycerophosphserine transport via diffusion (extracellular to periplasm) (G3PStex)
   Glycerophosphoserine [extracellular space] <-> Glycerophosphoserine [periplasm]

35. D-glucuronat transport via diffusion (extracellular to periplasm) (GLCURtex)
   D-Glucuronate [extracellular space] <-> D-Glucuronate [periplasm]

36. L-glutamine transport via diffusion (extracellular to periplasm) (GLNtex)
   L-Glutamine [extracellular space] <-> L-Glutamine [periplasm]

37. Glycine betaine transport via diffusion (extracellular to periplasm) (GLYBtex)
   Glycine betaine [extracellular space] <-> Glycine betaine [periplasm]

38. Glycerol-2-phosphate transport via diffusion (extracellular to periplasm) (GLYC2Ptex)
   Glycerol 2-phosphate [extracellular space] <-> Glycerol 2-phosphate [periplasm]

39. Glycine transport via diffusion (extracellular to periplasm) (GLYtex)
   Glycine [extracellular space] <-> Glycine [periplasm]

40. Guanosine transport via diffusion (extracellular to periplasm) (GSNtex)
   Guanosine [extracellular space] <-> Guanosine [periplasm]

41. H2O transport via diffusion (extracellular to periplasm) (H2Otex)
   H2O [extracellular space] <-> H2O [periplasm]
   Genes: none (spontaneous)

42. H2s transport via diffusion (extracellular to periplasm) (H2Stex)
   Hydrogen sulfide [extracellular space] <-> Hydrogen sulfide [periplasm]

43. Hydrogen transport via diffusion (extracellular to periplasm) (H2tex)
   Hydrogen [extracellular space] <-> Hydrogen [periplasm]
   Genes: k79_129_13 and k79_129_21 and k79_129_22

44. Mercury (Hg+2) transport via diffusion (extracellular to periplasm) (HG2tex)
   Mercury charged 2 [extracellular space] <-> Mercury charged 2 [periplasm]

45. L-histidine transport via diffusion (extracellular to periplasm) (HIStex)
   L-Histidine [extracellular space] <-> L-Histidine [periplasm]

46. Inositol transport via diffusion (extracellular to periplasm) (INSTtex)
   Myo-Inositol [extracellular space] <-> Myo-Inositol [periplasm]

47. L-alanyl-L-glutamate transport via diffusion (extracellular to periplasm) (LALALGLUtex)
   L-alanine-L-glutamate [extracellular space] <-> L-alanine-L-glutamate [periplasm]

48. Lactose transport via diffusion (extracellular to periplasm) (LCTStex)
   Lactose [extracellular space] <-> Lactose [periplasm]

49. L-lysine transport via diffusion (extracellular to periplasm) (LYStex)
   L-Lysine [extracellular space] <-> L-Lysine [periplasm]

50. 2-O-alpha-mannosyl-D-glycerate transport via diffusion (extracellular to periplasm) (MANGLYCtex)
   2(alpha-D-Mannosyl)-D-glycerate [extracellular space] <-> 2(alpha-D-Mannosyl)-D-glycerate [periplasm]

51. D-mannose transport via diffusion (extracellular to periplasm) (MANtex)
   D-Mannose [extracellular space] <-> D-Mannose [periplasm]

52. Methanol transport via diffusion (extracellular to periplasm) (MEOHtex)
   Methanol [extracellular space] <-> Methanol [periplasm]
   Genes: none (spontaneous)

53. D-methionine transport via diffusion (extracellular to periplasm) (METDtex)
   D-Methionine [extracellular space] <-> D-Methionine [periplasm]

54. Magnesium (Mg+2) transport via diffusion (extracellular to periplasm) (MG2tex)
   Magnesium [extracellular space] <-> Magnesium [periplasm]
   Genes: k79_195_62

55. Ammonia transport via diffusion (extracellular to periplasm) (NH4tex)
   Ammonium [extracellular space] <-> Ammonium [periplasm]
   Genes: none (spontaneous)

56. Nickel transport via diffusion (extracellular to periplasm) (NI2tex)
   Nickel [extracellular space] <-> Nickel [periplasm]

57. NMN transport via diffusion (extracellular to periplasm) (NMNtex)
   NMN [extracellular space] <-> NMN [periplasm]

58. Nitrite transport via diffusion (extracellular to periplasm) (NO2tex)
   Nitrite [extracellular space] <-> Nitrite [periplasm]

59. Nitrate transport via diffusion (extracellular to periplasm) (NO3tex)
   Nitrate [extracellular space] <-> Nitrate [periplasm]

60. Oxygen transport via diffusion (extracellular to periplasm) (O2tex)
   O2 [extracellular space] <-> O2 [periplasm]
   Genes: none (spontaneous)

61. Ornithine transport via diffusion (extracellular to periplasm) (ORNtex)
   Ornithine [extracellular space] <-> Ornithine [periplasm]

62. Phenethylacetaldehyde transport via diffusion (extracellular to periplasm) (PACALDtex)
   Phenylacetaldehyde [extracellular space] <-> Phenylacetaldehyde [periplasm]

63. Phenethylamine transport via diffusion (extracellular to periplasm) (PEAMNtex)
   Phenethylamine [extracellular space] <-> Phenethylamine [periplasm]

64. L-Prolinylglycine transport via diffusion (extracellular to periplasm) (PROGLYtex)
   L-Prolinylglycine [extracellular space] <-> L-Prolinylglycine [periplasm]

65. L-proline transport via diffusion (extracellular to periplasm) (PROtex)
   L-Proline [extracellular space] <-> L-Proline [periplasm]

66. Pseudouridine transport via diffusion (extracellular to periplasm) (PSURItex)
   Pseudouridine [extracellular space] <-> Pseudouridine [periplasm]

67. Putrescine transport via diffusion (extracellular to periplasm) (PTRCtex)
   Putrescine [extracellular space] <-> Putrescine [periplasm]

68. Ribose 5-phosphate transport via diffusion (extracellular to periplasm) (R5Ptex)
   Alpha-D-Ribose 5-phosphate [extracellular space] <-> Alpha-D-Ribose 5-phosphate [periplasm]

69. Raffinose transport transport via diffusion extracellular to periplasm (RAFFtex)
   Raffinose [extracellular space] <-> Raffinose [periplasm]

70. Selenate transport via diffusion (extracellular to periplasm) (SELtex)
   Selenate [extracellular space] <-> Selenate [periplasm]

71. Selenite transport via diffusion (extracellular to periplasm) (SLNTtex)
   Selenite [extracellular space] <-> Selenite [periplasm]

72. Sulfite transport via diffusion (extracellular to periplasm) (SO3tex)
   Sulfite [extracellular space] <-> Sulfite [periplasm]

73. Sulfate transport via diffusion (extracellular to periplasm) (SO4tex)
   Sulfate [extracellular space] <-> Sulfate [periplasm]
   Genes: k79_102_22

74. Sucrose transport transport via diffusion (extracellular to periplasm) (SUCRtex)
   Sucrose [extracellular space] <-> Sucrose [periplasm]

75. D Tagatose transport via diffusion extracellular to periplasm (TAGtex)
   D-Tagatose [extracellular space] <-> D-Tagatose [periplasm]

76. Tetrathionate transport via diffusion extracellular to periplasm (TETtex)
   Tetrathionate [extracellular space] <-> Tetrathionate [periplasm]

77. Phospho-L-threonine transport via diffusion (extracellular to periplasm) (THRPtex)
   L-Threonine O-3-phosphate [extracellular space] <-> L-Threonine O-3-phosphate [periplasm]

78. Trehalose transport via diffusion (extracellular to periplasm) (TREtex)
   Trehalose [extracellular space] <-> Trehalose [periplasm]

79. UDPglucose transport via diffusion (extracellular to periplasm) (UDPGtex)
   UDPglucose [extracellular space] <-> UDPglucose [periplasm]

80. Uric acid transport (URATEtex)
   Urate [extracellular space] <-> Urate [periplasm]

81. Uracil transport via diffusion (extracellular to periplasm) (URAtex)
   Uracil [extracellular space] <-> Uracil [periplasm]

82. D-xylose transport via diffusion (extracellular to periplasm) (XYLtex)
   D-Xylose [extracellular space] <-> D-Xylose [periplasm]